A KEGG organism pathway
Organism: Deinococcus sp. AJ005 (Prokaryotes > Bacteria > Deinococcota > Deinococcus)
The steps and any description are KEGG's general ones. This genome's genes are matched to them by orthology.

## Reaction sequence 1
Step 1: D-Fructose 6-phosphate => D-Glucosamine 6-phosphate. L-Glutamine + D-Fructose 6-phosphate <=> L-Glutamate + D-Glucosamine 6-phosphate (R00768, EC 2.6.1.16). Catalysed by glutamine---fructose-6-phosphate transaminase (isomerizing): DAAJ005_00975, DAAJ005_03950, glmS (DAAJ005_06900).
Step 2: D-Glucosamine 6-phosphate => alpha-D-Glucosamine 1-phosphate. alpha-D-Glucosamine 1-phosphate <=> D-Glucosamine 6-phosphate (R02060, EC 5.4.2.10). Catalysed by phosphoglucosamine mutase: DAAJ005_13025.
Step 3: alpha-D-Glucosamine 1-phosphate => N-Acetyl-alpha-D-glucosamine 1-phosphate. Acetyl-CoA + alpha-D-Glucosamine 1-phosphate <=> CoA + N-Acetyl-alpha-D-glucosamine 1-phosphate (R05332, EC 2.3.1.157). Catalysed by bifunctional UDP-N-acetylglucosamine pyrophosphorylase / glucosamine-1-phosphate N-acetyltransferase: glmU (DAAJ005_14175).
Step 4: N-Acetyl-alpha-D-glucosamine 1-phosphate => UDP-N-acetyl-alpha-D-glucosamine. UTP + N-Acetyl-alpha-D-glucosamine 1-phosphate <=> Diphosphate + UDP-N-acetyl-alpha-D-glucosamine (R00416, EC 2.7.7.23). Catalysed by bifunctional UDP-N-acetylglucosamine pyrophosphorylase / glucosamine-1-phosphate N-acetyltransferase: glmU.
Step 5: UDP-N-acetyl-alpha-D-glucosamine => UDP-N-acetyl-3-(1-carboxyvinyl)-D-glucosamine. Phosphoenolpyruvate + UDP-N-acetyl-alpha-D-glucosamine <=> UDP-N-acetyl-3-(1-carboxyvinyl)-D-glucosamine + Orthophosphate (R00660, EC 2.5.1.7). Catalysed by UDP-N-acetylglucosamine 1-carboxyvinyltransferase: murA (DAAJ005_12475).
Step 6: UDP-N-acetyl-3-(1-carboxyvinyl)-D-glucosamine => UDP-N-acetylmuramate. UDP-N-acetylmuramate + NAD+ <=> UDP-N-acetyl-3-(1-carboxyvinyl)-D-glucosamine + NADH + H+ (R03191, EC 1.3.1.98). Catalysed by UDP-N-acetylmuramate dehydrogenase: DAAJ005_14385. Alternatively: UDP-N-acetylmuramate + NADP+ <=> UDP-N-acetyl-3-(1-carboxyvinyl)-D-glucosamine + NADPH + H+ (R03192, EC 1.3.1.98). Catalysed by UDP-N-acetylmuramate dehydrogenase: DAAJ005_14385.

## Reaction sequence 2
Step 1: D-Glucose 1-phosphate => dTDP-glucose. dTTP + D-Glucose 1-phosphate <=> Diphosphate + dTDP-glucose (R02328, EC 2.7.7.24). Catalysed by glucose-1-phosphate thymidylyltransferase: rfbA (DAAJ005_06885), DAAJ005_15005.
Step 2: dTDP-glucose => dTDP-4-oxo-6-deoxy-D-glucose. dTDP-glucose <=> dTDP-4-oxo-6-deoxy-D-glucose + H2O (R06513, EC 4.2.1.46). Catalysed by dTDP-glucose 4,6-dehydratase: rfbB (DAAJ005_06880).
Step 3: dTDP-4-oxo-6-deoxy-D-glucose <=> dTDP-4-dehydro-beta-L-rhamnose (R06514, EC 5.1.3.13). Catalysed by dTDP-4-dehydrorhamnose 3,5-epimerase: DAAJ005_06890.
Step 4: dTDP-4-dehydro-beta-L-rhamnose => dTDP-L-rhamnose. dTDP-L-rhamnose + NADP+ <=> dTDP-4-dehydro-beta-L-rhamnose + NADPH + H+ (R02777, EC 1.1.1.133). Catalysed by dTDP-4-dehydrorhamnose reductase: DAAJ005_06895.

## Reaction sequence 3
Step 1: alpha-D-Galactose => alpha-D-Galactose 1-phosphate. ATP + alpha-D-Galactose <=> ADP + alpha-D-Galactose 1-phosphate (R01092, EC 2.7.1.6). Catalysed by galactokinase: galK (DAAJ005_16255).
Step 2: alpha-D-Galactose 1-phosphate => UDP-alpha-D-galactose. UDP-glucose + alpha-D-Galactose 1-phosphate <=> D-Glucose 1-phosphate + UDP-alpha-D-galactose (R00955, EC 2.7.7.12). Catalysed by UDPglucose--hexose-1-phosphate uridylyltransferase: galT (DAAJ005_16250).

## Reaction sequence 4
Step 1: GDP-mannose => GDP-4-dehydro-6-deoxy-D-mannose. GDP-mannose <=> GDP-4-dehydro-6-deoxy-D-mannose + H2O (R00888, EC 4.2.1.47). Catalysed by GDPmannose 4,6-dehydratase: gmd (DAAJ005_17075).
Step 2: GDP-4-dehydro-6-deoxy-D-mannose => GDP-L-fucose. GDP-L-fucose + NADP+ <=> GDP-4-dehydro-6-deoxy-D-mannose + NADPH + H+ (R05692, EC 1.1.1.271). Catalysed by GDP-L-fucose synthase: DAAJ005_17065, DAAJ005_17080.

## Reaction sequence 5
Step 1: UDP-glucose <=> UDP-alpha-D-galactose (R00291, EC 5.1.3.2). Catalysed by UDP-glucose 4-epimerase: galE (DAAJ005_05020), galE (DAAJ005_08895).
Step 2: UDP-alpha-D-galactose <=> UDP-alpha-D-galactofuranose (R00505, EC 5.4.99.9). Catalysed by UDP-galactopyranose mutase: glf (DAAJ005_01940).

## Reaction sequence 6 (genes listed for only part of it)
Step 1: alpha-D-Glucose => alpha-D-Glucose 6-phosphate. ATP + alpha-D-Glucose <=> ADP + alpha-D-Glucose 6-phosphate (R01786, EC 2.7.1.2). Catalysed by glucokinase: DAAJ005_03540. Alternatively: Polyphosphate + alpha-D-Glucose <=> Polyphosphate + alpha-D-Glucose 6-phosphate (R02189, EC 2.7.1.63). Catalysed by polyphosphate glucokinase: DAAJ005_13605.
Step 2: alpha-D-Glucose 6-phosphate => D-Glucose 1-phosphate. D-Glucose 1-phosphate <=> alpha-D-Glucose 6-phosphate (R00959, EC 5.4.2.2). Catalysed by phosphoglucomutase: DAAJ005_11230.
Step 3: D-Glucose 1-phosphate => UDP-glucose. Reaction R00289. No gene is listed for this step.

## Reaction sequence 7 (genes listed for only part of it)
Step 1: UDP-N-acetyl-alpha-D-glucosamine => UDP-N-acetyl-2-amino-2-deoxy-D-glucuronate. UDP-N-acetyl-alpha-D-glucosamine + 2 NAD+ + H2O <=> UDP-N-acetyl-2-amino-2-deoxy-D-glucuronate + 2 NADH + 2 H+ (R00421, EC 1.1.1.136). Catalysed by UDP-N-acetyl-D-glucosamine dehydrogenase: DAAJ005_05025.
Step 2: UDP-N-acetyl-2-amino-2-deoxy-D-glucuronate => UDP-2-acetamido-2-deoxy-alpha-D-ribo-hex-3-uluronate. UDP-N-acetyl-2-amino-2-deoxy-D-glucuronate + NAD+ <=> UDP-2-acetamido-2-deoxy-alpha-D-ribo-hex-3-uluronate + NADH + H+ (R10140, EC 1.1.1.335). Catalysed by UDP-N-acetyl-2-amino-2-deoxyglucuronate dehydrogenase: DAAJ005_05030.
Step 3: UDP-2-acetamido-2-deoxy-alpha-D-ribo-hex-3-uluronate => UDP-2-acetamido-3-amino-2,3-dideoxy-alpha-D-glucuronate. Reaction R10141. No gene is listed for this step.
Step 4: UDP-2-acetamido-3-amino-2,3-dideoxy-alpha-D-glucuronate => UDP-2,3-diacetamido-2,3-dideoxy-alpha-D-glucuronate. Acetyl-CoA + UDP-2-acetamido-3-amino-2,3-dideoxy-alpha-D-glucuronate <=> CoA + UDP-2,3-diacetamido-2,3-dideoxy-alpha-D-glucuronate (R10100, EC 2.3.1.201). Catalysed by UDP-2-acetamido-3-amino-2,3-dideoxy-glucuronate N-acetyltransferase: DAAJ005_05035.
Step 5: UDP-2,3-diacetamido-2,3-dideoxy-alpha-D-glucuronate => UDP-2,3-diacetamido-2,3-dideoxy-alpha-D-mannuronate. Reaction R09600. No gene is listed for this step.

## Reaction sequence 8 (genes listed for only part of it)
Step 1: D-Fructose 6-phosphate <=> D-Mannose 6-phosphate. D-Mannose 6-phosphate <=> D-Fructose 6-phosphate (R00772, EC 5.3.1.8). Catalysed by mannose-6-phosphate isomerase: DAAJ005_05795.
Step 2: D-Mannose 6-phosphate => D-Mannose 1-phosphate. Reaction R01818. No gene is listed for this step.
Step 3: D-Mannose 1-phosphate => GDP-mannose. GTP + D-Mannose 1-phosphate <=> Diphosphate + GDP-mannose (R00885, EC 2.7.7.13). Catalysed by mannose-1-phosphate guanylyltransferase: DAAJ005_15010.
Step 4: GDP-mannose => GDP-4-dehydro-6-deoxy-D-mannose. Reaction R00888 (gmd), as in step 1 of reaction sequence 4.
Step 5: GDP-4-dehydro-6-deoxy-D-mannose => GDP-4-amino-4,6-dideoxy-alpha-D-mannose. Reaction R10460. No gene is listed for this step.

## Reaction sequence 9 (genes listed for only part of it)
Step 1: UDP-glucose => UDP-glucuronate. UDP-glucose + H2O + 2 NAD+ <=> UDP-glucuronate + 2 NADH + 2 H+ (R00286, EC 1.1.1.22). Catalysed by UDPglucose 6-dehydrogenase: DAAJ005_16715.
Step 2: UDP-glucuronate => UDP-D-xylose. UDP-glucuronate <=> UDP-D-xylose + CO2 (R01384, EC 4.1.1.35). Catalysed by UDP-glucuronate decarboxylase: DAAJ005_16710.
Step 3: UDP-D-xylose <=> UDP-L-arabinose. Reaction R01473. No gene is listed for this step.

## Further reactions
* 1,6-Anhydro-N-acetyl-beta-muramate => N-Acetylmuramic acid 6-phosphate. ATP + 1,6-Anhydro-N-acetyl-beta-muramate + H2O <=> ADP + N-Acetylmuramic acid 6-phosphate (R12755, EC 2.7.1.170). Catalysed by anhydro-N-acetylmuramic acid kinase: DAAJ005_01265.
* UDP-N-acetyl-alpha-D-glucosamine <=> UDP-N-acetyl-D-mannosamine (R00420, EC 5.1.3.14). Catalysed by UDP-N-acetylglucosamine 2-epimerase (non-hydrolysing): DAAJ005_08945.
* D-Glucose 1-phosphate => ADP-glucose. ATP + D-Glucose 1-phosphate <=> Diphosphate + ADP-glucose (R00948, EC 2.7.7.27). Catalysed by glucose-1-phosphate adenylyltransferase: glgC (DAAJ005_13880).
* alpha-D-Glucose 6-phosphate <=> D-Fructose 6-phosphate (R13199, EC 5.3.1.9). Catalysed by glucose-6-phosphate isomerase: DAAJ005_14945.
* UDP-L-arabinose <=> UDP-L-arabinofuranose (R09009, EC 5.4.99.9). Catalysed by UDP-galactopyranose mutase: glf.
* D-Fructose => D-Fructose 6-phosphate. ATP + D-Fructose <=> ADP + D-Fructose 6-phosphate (R00760, EC 2.7.1.4). Catalysed by fructokinase: DAAJ005_15770.

Name of this pathway: Biosynthesis of nucleotide sugars - Deinococcus sp. AJ005
KEGG pathway dein01250
Class: Pathway map

## Modules complete in this genome
* UDP-Gal biosynthesis, Gal => UDP-Gal (M00554)
* dTDP-L-Rha biosynthesis, Glc-1P => dTDP-L-Rha (M00793)
* UDP-GlcNAc biosynthesis, prokaryotes, Fru-6P => UDP-GlcNAc (M00909)
* UDP-MurNAc biosynthesis, Fru-6P => UDP-MurNAc (M00995)
* GDP-L-Fuc biosynthesis, GDP-Man => GDP-L-Fuc (M01016)
* UDP-Galf biosynthesis, UDP-Glc => UDP-Galf (M01004)
